One subsystem of AGORA2 Staphylococcus aureus subsp aureus 21318, a genome-scale metabolic model of Staphylococcus aureus subsp aureus 21318, version 2.01: 33 reactions and 26 genes.

reaction | equation | compartment | EC | gene rule | PMID
(S)-2-methylbutanoyl-CoA:enzyme N6-(dihydrolipoyl)lysine S-(2-methylbutanoyl)transferase | 2-methylbutanoyl-CoA(4-) + dihydrolipoamide <-> S-(2-Methylbutanoyl)-dihydrolipoamide + CoA | cytosol | 2.3.1.168 | SA21318_2040 | -
3-methylbutanoyl-CoA:enzyme N6-(dihydrolipoyl)lysine | dihydrolipoamide + Isovaleryl-CoA <-> S-(2-Methylbutanoyl)-dihydrolipoamide + CoA | cytosol | 2.3.1.168 | SA21318_2040 | -
LPAMMBT2 | 2-Methyl-1-hydroxybutyl-TPP + lipoamide <-> S-(2-Methylbutanoyl)-dihydrolipoamide + Thiamine diphosphate | cytosol | 1.2.4.4 | SA21318_2041 and SA21318_2042 | -
Branched-chain alpha-keto acid dehydrogenase, E1 component, beta subunit (EC 1.2.4.4) | 3-methyl-2-oxobutanoate + H+ + Thiamine diphosphate -> 2-Methyl-1-hydroxypropyl-TPP + CO2 | cytosol | 1.2.4.4 | SA21318_2042 and SA21318_2041 | -
LPAMMPT | 2-Methyl-1-hydroxypropyl-TPP + lipoamide <-> S-(2-Methylpropanoyl)-dihydrolipoamide + Thiamine diphosphate | cytosol | 1.2.4.4 | SA21318_2042 and SA21318_2041 | -
2-methylpropanoyl-coa[c]:enzyme N6-(dihydrolipoyl)lysine | dihydrolipoamide + isobutyryl-CoA(4-) <-> S-(2-Methylpropanoyl)-dihydrolipoamide + CoA | cytosol | 2.3.1.168 | SA21318_2040 | -
3 methyl 2 oxopentanoate decarboxylase | 3-methyl-2-oxopentanoate + H+ + Thiamine diphosphate -> 2-Methyl-1-hydroxybutyl-TPP + CO2 | cytosol | 1.2.4.4 | SA21318_2042 and SA21318_2041 | -
4-methyl-2-oxopentanoate decarboxylase | 4-methyl-2-oxopentanoate + H+ + Thiamine diphosphate -> 3-Methyl-1-hydroxybutyl-TPP + CO2 | cytosol | 1.2.4.4 | SA21318_2041 and SA21318_2042 | -
LPAMMBT | 3-Methyl-1-hydroxybutyl-TPP + lipoamide <-> S-(3-Methylbutanoyl)-dihydrolipoamide + Thiamine diphosphate | cytosol | 1.2.4.4 | SA21318_2041 and SA21318_2042 | -
(S)-2-Aceto-2-hydroxybutanoate pyruvate-lyase (carboxylating) | 2-Oxobutanoate + Hydroxy ethyl Thiamin diphosphate <-> (S)-2-Aceto-2-hydroxybutanoate + Thiamine diphosphate | cytosol | 2.2.1.6 | 904763.3.1414_6.peg or 904763.3.1415_7.peg | -
(S)-2-Aceto-2-hydroxybutanoate isomerase | (S)-2-Aceto-2-hydroxybutanoate <-> (R)-3-Hydroxy-3-methyl-2-oxopentanoate | cytosol | 1.1.1.86, 5.4.99.3 | SA21318_1778 | -
(R)-2,3-Dihydroxy-3-methylpentanoate:NADP+ oxidoreductase | (R)-2,3-Dihydroxy-3-methylpentanoate + NADP+ <-> (R)-3-Hydroxy-3-methyl-2-oxopentanoate + H+ + NADPH | cytosol | 1.1.1.86 | SA21318_1778 | -
ketol-acid reductoisomerase (2-Acetolactate) | (S)-2-Aceto-2-hydroxybutanoate + H+ + NADPH <-> (R)-2,3-Dihydroxy-3-methylpentanoate + NADP+ | cytosol | 1.1.1.86 | 904763.3.1416.peg | -
Dihydroxy-acid dehydratase (2,3-dihydroxy-3-methylpentanoate) | (R)-2,3-Dihydroxy-3-methylpentanoate -> 3-methyl-2-oxopentanoate + H2O | cytosol | 4.2.1.9 | 904763.3.1413.peg | -
Isoleucine Transaminase | 2-Oxoglutarate + L-isoleucine <-> 3-methyl-2-oxopentanoate + L-glutamate | cytosol | 2.6.1.42 | 904763.3.823_18.peg | -
Leucine Transaminase | 2-Oxoglutarate + L-leucine <-> 4-methyl-2-oxopentanoate + L-glutamate | cytosol | 2.6.1.42, 2.6.1.6, 2.6.1.67 | 904763.3.823_18.peg | -
Valine Transaminase | 2-Oxoglutarate + L-valine <-> 3-methyl-2-oxobutanoate + L-glutamate | cytosol | 2.6.1.42, 2.6.1.6 | 904763.3.823_18.peg | -
3-methyl-2-oxobutanoate synthase | 3-Carboxy-3-hydroxy-4-methylpentanoate + CoA + H+ <-> 3-methyl-2-oxobutanoate + Acetyl-CoA + H2O | cytosol | 2.3.3.13, 4.1.3.12 | 904763.3.1417.peg | -
pyruvatethiamin diphosphate acetaldehydetransferase | H+ + Pyruvate + Thiamine diphosphate -> CO2 + Hydroxy ethyl Thiamin diphosphate | cytosol | 2.2.1.6 | SA21318_0357 or (SA21318_1776 and SA21318_1777) or SA21318_2642 or (SA21318_0798 and SA21318_0797) | -
2-Acetolactate pyruvate-lyase (carboxylating) | (S)-2-Acetolactate + Thiamine diphosphate <-> Hydroxy ethyl Thiamin diphosphate + Pyruvate | cytosol | 2.2.1.6 | 904763.3.1414_6.peg or 904763.3.1415_7.peg | -
Lipoamide synthase | S-Acetyldihydrolipoamide + Thiamine diphosphate -> Hydroxy ethyl Thiamin diphosphate + lipoamide | cytosol | 1.2.4.1 | SA21318_0797 and SA21318_0798 | -
(S)-2-methylbutanoyl-CoA:oxygen 2,3-oxidoreductase | 2 2-methylbutanoyl-CoA(4-) + O2 -> 2 2-methylcrotonoyl-CoA(4-) + 2 H2O | cytosol | 1.3.8.1 | SA21318_2722 or SA21318_0370 | -
dihydroxy-acid dehydratase (2,3-dihydroxy-3-methylbutanoate) | (R)-2,3-Dihydroxy-3-methylbutanoate -> 3-methyl-2-oxobutanoate + H2O | cytosol | 4.2.1.9 | 904763.3.1413.peg | -
3 hydroxyisobutyrate dehydrogenase | 3-hydroxy-2-methylpropanoate + NAD+ -> 2-methyl-3-oxopropanoate + H+ + NADH | cytosol | 1.1.1.31 | SA21318_0715 or SA21318_0314 | -
(2R,3S)-3-methylmalate:NAD+ oxidoreductase | D-erythro-3-Methylmalate + NAD+ -> 2-Oxobutanoate + CO2 + NADH | cytosol | - | 904763.3.1418.peg | -
3-isopropylmalate dehydrogenase (EC 1.1.1.85) | 3-Carboxy-2-hydroxy-4-methylpentanoate + NAD+ <-> 3-Carboxy-4-methyl-2-oxopentanoate + H+ + NADH | cytosol | 1.1.1.85 | 904763.3.1418.peg | -
2-Oxo-4-methyl-3-carboxypentanoate decarboxylation | 3-Carboxy-4-methyl-2-oxopentanoate + H+ -> 4-methyl-2-oxopentanoate + CO2 | cytosol | 1.1.1.85 | - | -
3-isopropylmalate dehydratase | 3-Carboxy-2-hydroxy-4-methylpentanoate <-> 2-Isopropylmaleate + H2O | cytosol | 4.2.1.33 | 904763.3.1419_15.peg or 904763.3.1420_16.peg | -
2-isopropylmalate hydratase | 2-Isopropylmaleate + H2O <-> 3-Carboxy-3-hydroxy-4-methylpentanoate | cytosol | 4.2.1.33 | 904763.3.1419_15.peg or 904763.3.1420_16.peg | -
ketol-acid reductoisomerase (2,3-dihydroxy-3-methylbutanoate) | (R)-2,3-Dihydroxy-3-methylbutanoate + NADP+ <-> (S)-2-Acetolactate + H+ + NADPH | cytosol | 1.1.1.86 | 904763.3.1416.peg | -
(S)-2-Acetolactate isomerase | (S)-2-Acetolactate <-> 2-Oxo-3-hydroxyisovalerate | cytosol | 5.4.99.3, 1.1.1.86 | 904763.3.1416.peg | -
ketol-acid reductoisomerase (2,3-dihydroxy-3-methylbutanoate) | (R)-2,3-Dihydroxy-3-methylbutanoate + NADP+ <-> 2-Oxo-3-hydroxyisovalerate + H+ + NADPH | cytosol | 1.1.1.86 | 904763.3.1416.peg | -
2-Methylacetyl-CoA thiolase | 2-methylacetoacetyl-CoA(4-) + CoA -> Acetyl-CoA + Propanoyl-CoA | cytosol | 2.3.1.16 | SA21318_0193 or SA21318_0315 or SA21318_0518 | -

Subsystem: Valine, leucine, and isoleucine metabolism